Ascorbate and aldarate metabolism in Paenibacillus sanguinis 2301083 = DSM 16941
Subsystem of 1122925.3 (emmamglass/ProbioticsAndWomensHealth), a genome-scale metabolic model of Paenibacillus sanguinis 2301083 = DSM 16941. It holds 3 reactions and 10 genes.
The model file names no subsystems; reactions are grouped by the subsystem or pathway that their identifiers have in BiGG, VMH, KEGG or MetaCyc, so a group may be only a fragment of its pathway.
Gene identifiers with a prefix, such as cdf:CD630_36290, appear to be sequence matches in KEGG and can belong to other species.

- L-Ascorbate + Protein N-pros-phosphohistidine ⇌ L-Ascorbate 6-phosphate + Protein histidine in the cytosol. rxn07486 (EC 2.7.1.69), encoded by cdf:CD630_36290 or sga:GALLO_2114 or cdf:CD630_36300 or bli:BL01774.
- L-Ascorbate 6-phosphate + H2O ⇌ 3-keto-L-gulonate-6-phosphate in the cytosol. L-ascorbate 6-phosphate lactonase (EC 3.1.1.-), encoded by dda:Dd703_0119 or plen:EIM92_01785 or hta:BVU17_01420 or paeq:R50912_23395.
- Glucurone + 2 H2O + NAD ⇌ D-Glucarate + NADH + 3 H+ in the cytosol. D-Glucuronolactone:NAD+ oxidoreductase (EC 1.2.1.3), encoded by bxe:Bxe_B1418 or sld:T261_0279.

Genes: dda:Dd703_0119, plen:EIM92_01785, hta:BVU17_01420, paeq:R50912_23395, cdf:CD630_36290, sga:GALLO_2114, cdf:CD630_36300, bli:BL01774, bxe:Bxe_B1418, sld:T261_0279